L-tryptophan degradation XI (mammalian, via kynurenine) in an organism or community that the file does not name
Subsystem of KEGGMatrix (TheMEMOLab/SalmonMicrobialGenomeAtlas_SMGA), a genome-scale metabolic model of an organism or community that the file does not name. It holds 3 reactions.
The model file names no subsystems; reactions are grouped by the subsystem or pathway that their identifiers have in BiGG, VMH, KEGG or MetaCyc, so a group may be only a fragment of its pathway.

1. rxn02467
   4-(2-Aminophenyl)-2,4-dioxobutanoate <-> H2O + Kynurenate  (cytosol)

2. rxn02780
   H2O + Xanthurenic acid <-> 4-(2-Amino-3-hydroxyphenyl)-2,4-dioxobutanoate  (cytosol)

3. rxn03367
   CO2 + 5-(2'-Formylethyl)-4,6-dihydroxypicolinate <-> 5-(3'-Carboxy-3'-oxopropyl)-4,6-dihydroxypicolinate  (cytosol)